Cardiolipin Biosynthesis CL(8:0/12:0/i-17:0/25:0) (SMP0668490)

Organism: Rattus norvegicus
Category: Metabolite Pathway / Metabolic
Propagated by homology from SMP0227447

Summary
Cardiolipin (CL) is an important component of the inner mitochondrial membrane where it constitutes about 20% of the total lipid composition. It is essential for the optimal function of numerous enzymes that are involved in mitochondrial energy metabolism (Wikipedia). Cardiolipin biosynthesis occurs mainly in the mitochondria, but there also exists an alternative synthesis route for CDP-diacylglycerol that takes place in the endoplasmic reticulum. This second route may supplement this pathway. All membrane-localized enzymes are coloured dark green in the image. First, dihydroxyacetone phosphate (or glycerone phosphate) from glycolysis is used by the cytosolic enzyme glycerol-3-phosphate dehydrogenase [NAD(+)] to synthesize sn-glycerol 3-phosphate. Second, the mitochondrial outer membrane enzyme glycerol-3-phosphate acyltransferase esterifies an acyl-group to the sn-1 position of sn-glycerol 3-phosphate to form 1-acyl-sn-glycerol 3-phosphate (lysophosphatidic acid or LPA). Third, the enzyme 1-acyl-sn-glycerol-3-phosphate acyltransferase converts LPA into phosphatidic acid (PA or 1,2-diacyl-sn-glycerol 3-phosphate) by esterifying an acyl-group to the sn-2 position of the glycerol backbone. PA is then transferred to the inner mitochondrial membrane to continue cardiolipin synthesis. Fourth, magnesium-dependent phosphatidate cytidylyltransferase catalyzes the conversion of PA into CDP-diacylglycerol. Fifth, CDP-diacylglycerol--glycerol-3-phosphate 3-phosphatidyltransferase synthesizes phosphatidylglycerophosphate (PGP). Sixth, phosphatidylglycerophosphatase and protein-tyrosine phosphatase dephosphorylates PGP to form phosphatidylglycerol (PG). Last, cardiolipin synthase catalyzes the synthesis of cardiolipin by transferring a phosphatidyl group from a second CDP-diacylglycerol to PG. It requires a divalent metal cation cofactor.

References
PMID 15057822, PMID 22673903, PMID 15489334, PMID 15632090